Generic genome-scale metabolic model of Homo sapiens (QuantitativeBiology/ai-hackathon-humangem): Transport reactions (part 11 of 22)
Organism: Homo sapiens
4018 reactions and 538 genes.

reaction | equation | compartment | EC | gene rule | PMID
MAR01268: transport of 10,11-dihydro-LTB4-CoA (cytosol to peroxisome) | 10,11-dihydro-LTB4-CoA [cytosol] → 10,11-dihydro-LTB4-CoA [peroxisome] | several | - | - | -
MAR01269: transport of 10,11-dihydro-LTB4-CoA (cytosol to endoplasmic reticulum) | 10,11-dihydro-LTB4-CoA [cytosol] → 10,11-dihydro-LTB4-CoA [endoplasmic reticulum] | several | - | - | -
MAR01283: transport of 10,11-dihydro-12-epi-LTB4 (cytosol to peroxisome) | 10,11-dihydro-12-epi-LTB4 [cytosol] ⇌ 10,11-dihydro-12-epi-LTB4 [peroxisome] | several | - | - | -
MAR01284: transport of 10,11-dihydro-12-epi-LTB4 (cytosol to mitochondria) | 10,11-dihydro-12-epi-LTB4 [cytosol] ⇌ 10,11-dihydro-12-epi-LTB4 [mitochondria] | several | - | - | -
MAR01369: Transport of Guanosine-5'-Diphosphate | GDP [cytosol] ⇌ GDP [Golgi apparatus] | several | 2.1.2.10 | - | -
MAR01385: Secretion of L-Glycerate | (S)-Glycerate [cytosol] → (S)-Glycerate [extracellular] | several | 1.2.3.5 | - | 9604805
MAR01438: transport of trans-hexadec-2-enoyl-CoA | (2E)-hexadecenoyl-CoA [cytosol] ⇌ (2E)-hexadecenoyl-CoA [peroxisome] | several | - | - | -
MAR01443: transport of (R)-mevalonate (cytosol to peroxisome) | (R)-mevalonate [cytosol] ⇌ (R)-mevalonate [peroxisome] | several | - | SLC16A1 | 17180682
MAR01447: hydroxymethylglutaryl-CoA reversible peroxisomal transport | HMG-CoA [cytosol] ⇌ HMG-CoA [peroxisome] | several | - | - | 14713247
MAR01455: 4-Hydroxyretinoic Acid Transport, Nuclear | 4-hydroxy-all-trans-retinoate [cytosol] ⇌ 4-hydroxy-all-trans-retinoate [nucleus] | several | - | - | 1503811
MAR01461: H Transporter, Endoplasmic Reticulum | H+ [cytosol] ⇌ H+ [endoplasmic reticulum] | several | - | - | -
MAR01462: H Transporter, Peroxisome | H+ [cytosol] ⇌ H+ [peroxisome] | several | - | - | -
MAR01463: Hypoxanthine Faciliated Transport from Lysosome | hypoxanthine [lysosome] ⇌ hypoxanthine [cytosol] | several | - | SLC29A3 | 12838422, 15701636, 2925670
MAR04848: transport of hypoxanthine (cytosol to extracellular) | hypoxanthine [cytosol] ⇌ hypoxanthine [extracellular] | several | - | SLC29A2 | 12838422, 168203, 3728675, 8438778, 12006583, 14747464, 16595656, 17187757, 17279066, 6778226, 7479738, 7419607, 1260500
MAR08754: transport of hypoxanthine (cytosol to peroxisome) | hypoxanthine [cytosol] → hypoxanthine [peroxisome] | several | - | PXMP2 | 19352492
MAR01466: Transport of Inosine, Faciliated, Lysosomal | inosine [lysosome] ⇌ inosine [cytosol] | several | - | SLC29A3 | 12838422, 15701636, 2925670
MAR04844: transport of adenosine and inosine (cytosol to extracellular) | adenosine [cytosol] + inosine [extracellular] ⇌ adenosine [extracellular] + inosine [cytosol] | several | 2.3.1.85 | - | 1550832, 8438778
MAR04845: transport of adenosine (cytosol to extracellular) | adenosine [extracellular] + Na+ [extracellular] → adenosine [cytosol] + Na+ [cytosol] | several | - | SLC28A2 or SLC28A1 or SLC28A3 | 12856181, 10772724
MAR05031: transport of adenosine (cytosol to mitochondria) | adenosine [cytosol] ⇌ adenosine [mitochondria] | several | - | SLC29A1 | 12838422, 12006583, 14747464, 16595656, 17187757, 17279066, 7479738
MAR05032: transport of adenosine (cytosol to extracellular) | adenosine [cytosol] ⇌ adenosine [extracellular] | several | - | SLC29A1 or SLC29A4 or SLC29A2 | 12838422, 12006583, 14747464, 16595656, 17187757, 17279066, 7479738
MAR06355: transport of adenosine (cytosol to extracellular) | adenosine [extracellular] + 2 Na+ [extracellular] → adenosine [cytosol] + 2 Na+ [cytosol] | several | - | SLC28A3 | 12856181
MAR07714: transport of adenosine (cytosol to lysosome) | adenosine [cytosol] ⇌ adenosine [lysosome] | several | - | SLC29A3 | -
MAR11395: Adenosine Transport Cnt3 | adenosine [extracellular] + H+ [extracellular] ⇌ adenosine [cytosol] + H+ [cytosol] | several | - | SLC29A4 or SLC28A3 | -
MAR05042: transport of inosine (cytosol to extracellular) | inosine [cytosol] ⇌ inosine [extracellular] | several | - | SLC29A1 or SLC29A2 | 12838422, 12006583, 14747464, 16595656, 17187757, 17279066, 7479738
MAR06353: transport of inosine (cytosol to extracellular) | inosine [extracellular] + Na+ [extracellular] → inosine [cytosol] + Na+ [cytosol] | several | - | SLC28A2 or SLC28A3 | 12856181, 10772724
MAR08910: transport of inosine (cytosol to mitochondria) | inosine [cytosol] ⇌ inosine [mitochondria] | several | - | SLC29A1 | -
MAR11415: Inosine Transport in via Proton Symport, Reversible | H+ [extracellular] + inosine [extracellular] ⇌ H+ [cytosol] + inosine [cytosol] | several | - | SLC28A3 | -
MAR06357: transport of inosine (cytosol to extracellular) | inosine [extracellular] + 2 Na+ [extracellular] → inosine [cytosol] + 2 Na+ [cytosol] | several | - | SLC28A3 | 12856181
MAR01469: Isopentenyl Diphosphate Transport, Endoplasmatic Reticulum | isopentenyl-pPP [endoplasmic reticulum] ⇌ isopentenyl-pPP [cytosol] | several | 5.3.3.2 | - | 11111079
MAR03948: transport of isopentenyl-pPP (cytosol to peroxisome) | isopentenyl-pPP [cytosol] ⇌ isopentenyl-pPP [peroxisome] | several | - | PXMP2 | 19352492
MAR01476: Lactose Transport from Golgi to Extracellular (Via Vesicle) | lactose [Golgi apparatus] → lactose [extracellular] | several | 1.14.13.9 | - | -
MAR01499: Lysophosphatidylcholine Transport | 2-lysolecithin pool [extracellular] ⇌ 2-lysolecithin pool [cytosol] | several | - | - | 9430701
MAR00462: transport of 2-lysolecithin pool (cytosol to endoplasmic reticulum) | 2-lysolecithin pool [cytosol] ⇌ 2-lysolecithin pool [endoplasmic reticulum] | several | - | - | -
MAR01514: Monoacylglycerol 2 Transport | 1-acylglycerol-3P pool [extracellular] ⇌ 1-acylglycerol-3P pool [cytosol] | several | 1.2.1.5 | - | 10344773
MAR01527: Sodium Transport (Uniport) | Na+ [extracellular] ⇌ Na+ [cytosol] | several | - | SCN1A or SCN2A or SCN3A or SCN4A or SCN5A or SCN7A or SCN8A or SCN9A or SCN10A or SCN11A or HCN1 or HCN4 or TPCN1 or TPCN2 or NALCN or (SCNN1A and SCNN1B and SCNN1G) or SCNN1D | 10893432, 11024018, 11034615, 12679487, 12748858, 1372904, 15546855, 2490366, 7537337, 7789985, 8063771, 8559252, 8806637, 9341168, 22573384, 26772908
MAR01528: Sodium/Ammonium Proton Antiporter | Na+ [cytosol] + NH4+ [extracellular] ⇌ Na+ [extracellular] + NH4+ [cytosol] | several | - | SLC9A3 or SLC9A1 or SLC9A2 | 10444453, 12845533, 2536298, 2581505, 7631746, 8199403, 8595899
MAR01534: Transport of Ammonium ion via Proton Antiport | H+ [extracellular] + NH4+ [cytosol] ⇌ H+ [cytosol] + NH4+ [extracellular] | several | 2.7.4.6 | RHAG or RHBG | 10444453, 11024028, 12920597, 1417776, 14966114, 15284342, 8595899
MAR01537: Transport of Ammonium ion, Nuclear | NH4+ [cytosol] ⇌ NH4+ [nucleus] | several | - | - | -
MAR01541: Transport of Ammonium ion, Peroxisomal | NH4+ [cytosol] ⇌ NH4+ [peroxisome] | several | 2.7.4.6 | - | -
MAR01561: Fatty Acid Intracellular Transport | octanoyl-CoA [cytosol] ⇌ octanoyl-CoA [peroxisome] | several | - | - | -
MAR01563: 4-Oxo-Retinoic Acid Transport, Nuclear | 4-oxo-all-trans-retinoate [cytosol] ⇌ 4-oxo-all-trans-retinoate [nucleus] | several | - | - | 1503811
MAR01564: 13-Cis-4-Oxo-Retinoic Acid Transport, Nuclear | 4-oxo-13-cis-retinoate [cytosol] ⇌ 4-oxo-13-cis-retinoate [nucleus] | several | - | - | 1503811
MAR01566: Oxalate Transport Out of Peroxisome | oxalate [peroxisome] → oxalate [cytosol] | several | 4.1.1.23 | PXMP2 | 15240345, 19352492
MAR01572: transport of HMG-CoA (cytosol to mitochondria) | HMG-CoA [cytosol] ⇌ HMG-CoA [mitochondria] | several | - | - | -
MAR01579: Phosphatidate Scramblase | phosphatidate-LD-TAG pool [cytosol] ⇌ phosphatidate-LD-TAG pool [endoplasmic reticulum] | several | - | - | 10856717
MAR01580: Phosphatidate Scramblase | phosphatidate-LD-TAG pool [cytosol] ⇌ phosphatidate-LD-TAG pool [Golgi apparatus] | several | - | - | 10856717
MAR01582: transport of phosphatidate-LD-TAG pool (cytosol to nucleus) | phosphatidate-LD-TAG pool [cytosol] ⇌ phosphatidate-LD-TAG pool [nucleus] | several | - | - | 29937227, 32530796
MAR01583: Phosphatidylcholine Flippase | ATP [cytosol] + H2O [cytosol] + PC-LD pool [mitochondria] → ADP [cytosol] + H+ [cytosol] + PC-LD pool [cytosol] + Pi [cytosol] | several | 7.6.2.1 | ATP10A | 10856717, 11353404
MAR00461: transport of PC-LD pool (cytosol to endoplasmic reticulum) | PC-LD pool [cytosol] ⇌ PC-LD pool [endoplasmic reticulum] | several | - | PCTP | -
MAR00476: transport of PC-LD pool (cytosol to extracellular) | ATP [cytosol] + H2O [cytosol] + PC-LD pool [cytosol] → ADP [cytosol] + H+ [cytosol] + PC-LD pool [extracellular] + Pi [cytosol] | several | - | ABCB4 or ABCA1 | 16858612
MAR00734: transport of PC-LD pool (cytosol to Golgi apparatus) | PC-LD pool [cytosol] ⇌ PC-LD pool [Golgi apparatus] | several | - | - | -
MAR07158: Transport of Phosphatidylcholine | PC-LD pool [cytosol] → PC-LD pool [extracellular] | several | - | - | -
MAR12096: transport of PC-LD pool (cytosol to nucleus) | PC-LD pool [cytosol] ⇌ PC-LD pool [nucleus] | several | - | - | 29937227, 32530796
MAR01602: transport of 5beta-cholestan-3alpha,7alpha,12alpha... (cytosol to mitochondria) | 5beta-cholestan-3alpha,7alpha,12alpha-triol [cytosol] ⇌ 5beta-cholestan-3alpha,7alpha,12alpha-triol [mitochondria] | several | - | - | 12543708
MAR01617: Fatty Acid Transport via Diffusion | (3S)-phytanic acid [extracellular] ⇌ (3S)-phytanic acid [cytosol] | several | 1.14.99.1 | - | -
MAR01619: transport of 3alpha,7alpha,12alpha... (cytosol to endoplasmic reticulum) | 3alpha,7alpha,12alpha-trihydroxy-5beta-cholestanate [cytosol] ⇌ 3alpha,7alpha,12alpha-trihydroxy-5beta-cholestanate [endoplasmic reticulum] | several | 6.2.1.7 | SLC27A5 or SLC27A2 | 12543708
MAR01620: 3alpha,7alpha-Dihydroxy-5beta-cholestanate:CoA ligase (AMP-forming) | 3alpha,7alpha,12alpha-trihydroxy-5beta-cholestanate [cytosol] ⇌ 3alpha,7alpha,12alpha-trihydroxy-5beta-cholestanate [mitochondria] | several | 6.2.1.7 | SLC27A5 or SLC27A2 | 12543708
MAR01779: Lipid, Flip-Flop Intracellular Transport | 3alpha,7alpha,12alpha-trihydroxy-5beta-cholestanate [mitochondria] ⇌ 3alpha,7alpha,12alpha-trihydroxy-5beta-cholestanate [peroxisome] | several | 2.3.1.21 | - | 12840657
MAR01623: transport of 3alpha,7alpha,12alpha-trihydroxy-5beta... (cytosol to peroxisome) | 3alpha,7alpha,12alpha-trihydroxy-5beta-cholestanate [cytosol] ⇌ 3alpha,7alpha,12alpha-trihydroxy-5beta-cholestanate [peroxisome] | several | - | - | -
MAR01621: Phosphate Transport, Endoplasmic Reticulum | Pi [endoplasmic reticulum] ⇌ Pi [cytosol] | several | - | SLC37A4 | 11879177
MAR01622: transport of 3alpha,7alpha,12alpha-trihydroxy-5beta... (cytosol to peroxisome) | 3alpha,7alpha,12alpha-trihydroxy-5beta-cholestanate [cytosol] + ATP [cytosol] + H2O [cytosol] → 3alpha,7alpha,12alpha-trihydroxy-5beta-cholestanate [peroxisome] + ADP [cytosol] + H+ [cytosol] + Pi [cytosol] | several | - | ABCD3 | 17173541
MAR01626: Phosphate Transporter, Peroxisome | Pi [cytosol] ⇌ Pi [peroxisome] | several | 2.4.1.198 | PXMP2 | 19352492
MAR01629: transport of 25(R)THCA-CoA (cytosol to peroxisome) | 25(R)THCA-CoA [cytosol] ⇌ 25(R)THCA-CoA [peroxisome] | several | 1.14.14.139 | CYP8B1 | 12543708
MAR01631: transport of 25(R)THCA-CoA (cytosol to endoplasmic reticulum) | 25(R)THCA-CoA [cytosol] ⇌ 25(R)THCA-CoA [endoplasmic reticulum] | several | 1.14.14.139 | CYP8B1 | 12543708
MAR02285: Postulated Transport Reaction | 25(R)THCA-CoA [endoplasmic reticulum] + ATP [endoplasmic reticulum] + H2O [endoplasmic reticulum] → 25(R)THCA-CoA [peroxisome] + ADP [endoplasmic reticulum] + H+ [endoplasmic reticulum] + Pi [endoplasmic reticulum] | several | - | - | 12543708, 17034878
MAR01645: Transport of Pristanal, Peroxisomal | 2(S)-pristanal [peroxisome] ⇌ 2(S)-pristanal [cytosol] | several | - | - | -
MAR01648: Transport of Pristanic Acid, Peroxisomal | (2S)-pristanic acid [peroxisome] ⇌ (2S)-pristanic acid [cytosol] | several | 1.13.11.27 | - | -
MAR11966: Transport (ATP-Dependent) into Extracellular Space | ATP [cytosol] + H2O [cytosol] + (2S)-pristanic acid [cytosol] → ADP [cytosol] + H+ [cytosol] + Pi [cytosol] + (2S)-pristanic acid [extracellular] | several | - | - | 9831619, 5555776, 23104810
MAR01665: transport of cholate (cytosol to peroxisome) | cholate [peroxisome] → cholate [cytosol] | several | 6.2.1.7 | SLC27A5 | 12543708
MAR01679: transport of 5beta-cholestane-3alpha,7alpha-diol (cytosol to mitochondria) | 5beta-cholestane-3alpha,7alpha-diol [cytosol] ⇌ 5beta-cholestane-3alpha,7alpha-diol [mitochondria] | several | - | - | 12543708
MAR01680: Pyridoxamine 5'-Phosphate Transport via Diffusion, Mitochondrial | pyridoxamine-phosphate [cytosol] ⇌ pyridoxamine-phosphate [mitochondria] | several | - | - | 6263901, 7174673
MAR01683: Pyridoxal 5'-Phosphate Transport via Diffusion, Mitochondrial | pyridoxal-phosphate [cytosol] ⇌ pyridoxal-phosphate [mitochondria] | several | - | - | 6263901, 7174673
MAR01688: 13-Cis-Retinoic Acid Transport, Nuclear | 13-cis-retinoate [cytosol] ⇌ 13-cis-retinoate [nucleus] | several | 2.4.2.2 | - | 1503811
MAR01694: transport of 3alpha,7alpha-dihydroxy-5beta-cholestanate (cytosol to mitochondria) | 3alpha,7alpha-dihydroxy-5beta-cholestanate [cytosol] ⇌ 3alpha,7alpha-dihydroxy-5beta-cholestanate [mitochondria] | several | 2.3.1.176, 2.3.1.16 | ACAA1 or HADHB or MYO5B or ACAA2 | 12543708
MAR00221: Lipid, Flip-Flop Intracellular Transport | 3alpha,7alpha-dihydroxy-5beta-cholestanate [mitochondria] ⇌ 3alpha,7alpha-dihydroxy-5beta-cholestanate [peroxisome] | several | 4.1.1.34 | - | 12840657
MAR01695: transport of 3alpha,7alpha-dihydroxy-5beta-cholestanate (cytosol to endoplasmic reticulum) | 3alpha,7alpha-dihydroxy-5beta-cholestanate [cytosol] ⇌ 3alpha,7alpha-dihydroxy-5beta-cholestanate [endoplasmic reticulum] | several | - | - | 12543708
MAR01696: transport of 3alpha,7alpha-dihydroxy-5beta-cholestanate (cytosol to peroxisome) | 3alpha,7alpha-dihydroxy-5beta-cholestanate [cytosol] + ATP [cytosol] + H2O [cytosol] → 3alpha,7alpha-dihydroxy-5beta-cholestanate [peroxisome] + ADP [cytosol] + H+ [cytosol] + Pi [cytosol] | several | - | ABCD3 | 17173541
MAR01698: Fatty Acid Retinol Efflux | retinyl-ester [cytosol] → retinyl-ester [extracellular] | several | - | - | 1503811
MAR01701: transport of 25(R)DHCA-CoA (cytosol to peroxisome) | 25(R)DHCA-CoA [cytosol] ⇌ 25(R)DHCA-CoA [peroxisome] | several | - | - | 12543708
MAR01702: transport of 25(R)DHCA-CoA (endoplasmic reticulum to peroxisome) | 25(R)DHCA-CoA [endoplasmic reticulum] + 2 ATP [endoplasmic reticulum] + 2 H2O [endoplasmic reticulum] → 25(R)DHCA-CoA [peroxisome] + 2 ADP [endoplasmic reticulum] + 2 H+ [endoplasmic reticulum] + 2 Pi [endoplasmic reticulum] | several | - | - | 12543708, 17034878
MAR01705: Fatty Acid Retinol Efflux (9-Cis) | fatty acid 9-cis-retinol [cytosol] → fatty acid 9-cis-retinol [extracellular] | several | - | - | 1503811
MAR01712: Ser/Thr Transport (from Golgi to Lysosome) | Protein-Linked Serine Or Threonine Residue (O-Glycosylation Site) [Golgi apparatus] ⇌ Protein-Linked Serine Or Threonine Residue (O-Glycosylation Site) [lysosome] | several | - | - | 10811962, 11161786
MAR01717: transport of chenodeoxycholoyl-CoA (cytosol to peroxisome) | chenodeoxycholoyl-CoA [cytosol] ⇌ chenodeoxycholoyl-CoA [peroxisome] | several | - | - | 10884298, 6469982
MAR01725: transport of chenodeoxycholoyl-CoA (cytosol to endoplasmic reticulum) | chenodeoxycholoyl-CoA [cytosol] ⇌ chenodeoxycholoyl-CoA [endoplasmic reticulum] | several | - | - | 10884298, 6469982
MAR01733: Bile Acid Intracellular Transport | taurochenodeoxycholate [extracellular] ⇌ taurochenodeoxycholate [cytosol] | several | 4.2.1.17 | - | -
MAR01734: Bile Acid Intracellular Transport | taurochenodeoxycholate [peroxisome] ⇌ taurochenodeoxycholate [cytosol] | several | - | - | -
MAR01744: transport of 5beta-cholestan-3alpha,7alpha,12alpha,24... (cytosol to mitochondria) | 5beta-cholestan-3alpha,7alpha,12alpha,24(S)-tetrol [cytosol] → 5beta-cholestan-3alpha,7alpha,12alpha,24(S)-tetrol [mitochondria] | several | - | - | 12543708
MAR01745: transport of 5beta-cholestan-3alpha,7alpha,24(S)-triol (cytosol to mitochondria) | 5beta-cholestan-3alpha,7alpha,24(S)-triol [cytosol] → 5beta-cholestan-3alpha,7alpha,24(S)-triol [mitochondria] | several | - | - | 12543708
MAR01752: transport of tetraHCA (cytosol to mitochondria) | tetraHCA [mitochondria] → tetraHCA [cytosol] | several | - | - | 12543708
MAR01753: transport of 3,7,24THCA (cytosol to mitochondria) | 3,7,24THCA [mitochondria] → 3,7,24THCA [cytosol] | several | - | - | 12543708
MAR01758: transport of 25(R)TetraHCA-CoA (cytosol to peroxisome) | 25(R)TetraHCA-CoA [cytosol] → 25(R)TetraHCA-CoA [peroxisome] | several | - | - | 12543708
MAR01759: transport of 3,7,24THCA-CoA (cytosol to peroxisome) | 3,7,24THCA-CoA [cytosol] → 3,7,24THCA-CoA [peroxisome] | several | - | - | 12543708
MAR01764: transport of 27-hydroxycholesterol (cytosol to mitochondria) | 26-hydroxycholesterol [cytosol] ⇌ 26-hydroxycholesterol [mitochondria] | several | - | - | -
MAR01824: 27 Hydroxy Cholesterol Transport | 26-hydroxycholesterol [endoplasmic reticulum] ⇌ 26-hydroxycholesterol [mitochondria] | several | - | - | -
MAR01772: transport of 5beta-cholestane-3alpha,7alpha,12alpha,2... (cytosol to mitochondria) | 5beta-cholestane-3alpha,7alpha,12alpha,26-tetrol [cytosol] ⇌ 5beta-cholestane-3alpha,7alpha,12alpha,26-tetrol [mitochondria] | several | - | - | 12543708
MAR01774: transport of 5beta-cholestane-3alpha,7alpha,26-triol (cytosol to mitochondria) | 5beta-cholestane-3alpha,7alpha,26-triol [cytosol] → 5beta-cholestane-3alpha,7alpha,26-triol [mitochondria] | several | - | - | 12543708
MAR01793: Thiamine Triphosphate Transport in via Anion Antiport | 3 H2O [extracellular] + thiamin-PPP [cytosol] → 3 H2O [cytosol] + thiamin-PPP [extracellular] | several | - | SLC19A1 | 10542220, 14770311
MAR01795: Fatty Acid Intracellular Transport | (5Z,8Z,11Z,14Z,17Z)-eicosapentaenoyl-CoA [cytosol] ⇌ (5Z,8Z,11Z,14Z,17Z)-eicosapentaenoyl-CoA [peroxisome] | several | - | - | -
MAR01809: transport of 5beta-cholestan-3alpha,7alpha,1... (cytosol to endoplasmic reticulum) | 5beta-cholestan-3alpha,7alpha,12alpha-triol [cytosol] ⇌ 5beta-cholestan-3alpha,7alpha,12alpha-triol [endoplasmic reticulum] | several | - | - | -
MAR01825: Lipid, Flip-Flop Intracellular Transport | 5beta-cholestane-3alpha,7alpha-diol [cytosol] ⇌ 5beta-cholestane-3alpha,7alpha-diol [endoplasmic reticulum] | several | - | - | 12840657
MAR01826: Lipid, Flip-Flop Intracellular Transport | 7alpha,12alpha-dihydroxycholest-4-en-3-one [mitochondria] ⇌ 7alpha,12alpha-dihydroxycholest-4-en-3-one [endoplasmic reticulum] | several | - | - | 12840657
MAR01592: transport of 7alpha,12alpha-dihydroxycholest-4-en-3-one (cytosol to endoplasmic reticulum) | 7alpha,12alpha-dihydroxycholest-4-en-3-one [endoplasmic reticulum] + ATP [endoplasmic reticulum] + H2O [endoplasmic reticulum] → 7alpha,12alpha-dihydroxycholest-4-en-3-one [cytosol] + ADP [endoplasmic reticulum] + H+ [endoplasmic reticulum] + Pi [endoplasmic reticulum] | several | - | - | 12543708
MAR01593: transport of 7alpha,12alpha-dihydroxycholest-4-en-3-one (cytosol to endoplasmic reticulum) | 7alpha,12alpha-dihydroxycholest-4-en-3-one [cytosol] ⇌ 7alpha,12alpha-dihydroxycholest-4-en-3-one [endoplasmic reticulum] | several | - | - | 12543708
MAR11386: Transport of 7Alpha, 12Alpha-Dihydroxycholest-4-En-3-One, Active Transport | 7alpha,12alpha-dihydroxycholest-4-en-3-one [cytosol] + ATP [cytosol] + H2O [cytosol] → 7alpha,12alpha-dihydroxycholest-4-en-3-one [extracellular] + ADP [cytosol] + H+ [cytosol] + Pi [cytosol] | several | - | ABCB11 or ABCC3 or ABCC11 | 19498215
MAR01827: Cholesterol Ester Transporter | cholesterol-ester pool [extracellular] ⇌ cholesterol-ester pool [cytosol] | several | - | - | 12840657
MAR01828: Cholesterol Ester Transporter | Cholesterol Ester [extracellular] ⇌ Cholesterol Ester [cytosol] | several | - | - | 12840657
MAR01829: 24 Trihydroxy Cholesterol Transport | cholest-5-ene-3beta,7alpha,24(S)-triol [endoplasmic reticulum] ⇌ cholest-5-ene-3beta,7alpha,24(S)-triol [cytosol] | several | 6.2.1.7 | - | -
MAR01849: 24 Trihydroxy Cholesterol Transport | cholest-5-ene-3beta,7alpha,24(S)-triol [cytosol] ⇌ cholest-5-ene-3beta,7alpha,24(S)-triol [extracellular] | several | 6.2.1.7 | - | -
MAR01851: 25 Trihydroxy Cholesterol Transport | cholest-5-ene-3beta,7alpha,25-triol [endoplasmic reticulum] ⇌ cholest-5-ene-3beta,7alpha,25-triol [cytosol] | several | 6.2.1.7 | - | -
MAR01856: 25 Trihydroxy Cholesterol Transport | cholest-5-ene-3beta,7alpha,25-triol [cytosol] ⇌ cholest-5-ene-3beta,7alpha,25-triol [extracellular] | several | 6.2.1.7 | - | -
MAR01854: transport of chenodiol (cytosol to endoplasmic reticulum) | chenodiol [cytosol] ⇌ chenodiol [endoplasmic reticulum] | several | - | - | 15975683
MAR01855: transport of taurocholate (cytosol to extracellular) | Na+ [extracellular] + taurocholate [extracellular] → Na+ [cytosol] + taurocholate [cytosol] | several | - | SLC10A1 | 6469982
MAR01858: 27 Trihydroxy Cholesterol Transport | cholest-5-ene-3beta,7alpha,27-triol [endoplasmic reticulum] ⇌ cholest-5-ene-3beta,7alpha,27-triol [cytosol] | several | - | - | -
MAR01860: 27 Trihydroxy Cholesterol Transport | cholest-5-ene-3beta,7alpha,27-triol [cytosol] ⇌ cholest-5-ene-3beta,7alpha,27-triol [extracellular] | several | - | - | -
MAR01925: transport of cholesterol-STAR (cytosol to mitochondria) | cholesterol-STAR [cytosol] ⇌ cholesterol-STAR [mitochondria] | several | - | - | -
MAR01930: transport of isocaproic-aldehyde (cytosol to mitochondria) | isocaproic-aldehyde [mitochondria] → isocaproic-aldehyde [cytosol] | several | - | - | -
MAR00049: 4-Methylpentanal Transport, Endoplasmatic Reticulum | isocaproic-aldehyde [cytosol] ⇌ isocaproic-aldehyde [endoplasmic reticulum] | several | - | - | 8428987
MAR08100: transport of isocaproic-aldehyde (cytosol to extracellular) | isocaproic-aldehyde [cytosol] ⇌ isocaproic-aldehyde [extracellular] | several | - | - | -
MAR01936: transport of pregnenolone (cytosol to mitochondria) | pregnenolone [cytosol] ⇌ pregnenolone [mitochondria] | several | - | - | -
MAR01937: transport of pregnenolone (cytosol to endoplasmic reticulum) | pregnenolone [cytosol] ⇌ pregnenolone [endoplasmic reticulum] | several | - | - | -
MAR01994: transport of 11-deoxycortisol (cytosol to mitochondria) | 11-deoxycortisol [cytosol] → 11-deoxycortisol [mitochondria] | several | - | - | 15583024
MAR01997: transport of cortisol (cytosol to mitochondria) | cortisol [cytosol] ⇌ cortisol [mitochondria] | several | - | - | -
MAR01998: transport of cortisol (cytosol to endoplasmic reticulum) | cortisol [cytosol] ⇌ cortisol [endoplasmic reticulum] | several | - | - | -
MAR02008: transport of 11-deoxycorticosterone (cytosol to mitochondria) | 11-deoxycorticosterone [cytosol] → 11-deoxycorticosterone [mitochondria] | several | - | - | 15583024
MAR02012: transport of aldosterone (cytosol to mitochondria) | aldosterone [mitochondria] → aldosterone [cytosol] | several | - | - | -
MAR02013: transport of aldosterone (cytosol to extracellular) | aldosterone [cytosol] ⇌ aldosterone [extracellular] | several | - | - | -
MAR02039: transport of estrone (cytosol to endoplasmic reticulum) | estrone [cytosol] ⇌ estrone [endoplasmic reticulum] | several | - | - | -
MAR02040: transport of estrone (cytosol to lysosome) | estrone [cytosol] ⇌ estrone [lysosome] | several | - | - | -
MAR02065: transport of estrone-2,3-quinone (cytosol to mitochondria) | estrone-2,3-quinone [cytosol] ⇌ estrone-2,3-quinone [mitochondria] | several | - | - | -
MAR02066: transport of estrone-2,3-quinone (cytosol to endoplasmic reticulum) | estrone-2,3-quinone [cytosol] ⇌ estrone-2,3-quinone [endoplasmic reticulum] | several | - | - | -
MAR02067: transport of estrone-2,3-quinone (cytosol to peroxisome) | estrone-2,3-quinone [cytosol] ⇌ estrone-2,3-quinone [peroxisome] | several | - | - | -
MAR02080: transport of estrone-3,4-quinone (cytosol to mitochondria) | estrone-3,4-quinone [cytosol] ⇌ estrone-3,4-quinone [mitochondria] | several | - | - | -
MAR02081: transport of estrone-3,4-quinone (cytosol to endoplasmic reticulum) | estrone-3,4-quinone [cytosol] ⇌ estrone-3,4-quinone [endoplasmic reticulum] | several | - | - | -
MAR02082: transport of estrone-3,4-quinone (cytosol to peroxisome) | estrone-3,4-quinone [cytosol] ⇌ estrone-3,4-quinone [peroxisome] | several | - | - | -
MAR02087: transport of 4-hydroxy-17beta-estradiol (cytosol to lysosome) | 4-hydroxy-17beta-estradiol [cytosol] ⇌ 4-hydroxy-17beta-estradiol [lysosome] | several | - | - | -
MAR02090: transport of 17beta-estradiol-3,4-semiquinone (cytosol to lysosome) | 17beta-estradiol-3,4-semiquinone [cytosol] ⇌ 17beta-estradiol-3,4-semiquinone [lysosome] | several | - | - | -
MAR02092: transport of 17beta-estradiol-3,4-quinone (cytosol to endoplasmic reticulum) | 17beta-estradiol-3,4-quinone [cytosol] ⇌ 17beta-estradiol-3,4-quinone [endoplasmic reticulum] | several | - | - | -
MAR02093: transport of 17beta-estradiol-3,4-quinone (cytosol to peroxisome) | 17beta-estradiol-3,4-quinone [cytosol] ⇌ 17beta-estradiol-3,4-quinone [peroxisome] | several | - | - | -
MAR02094: transport of 17beta-estradiol-3,4-quinone (cytosol to mitochondria) | 17beta-estradiol-3,4-quinone [cytosol] + H+ [inner mitochondria] → 17beta-estradiol-3,4-quinone [mitochondria] + H+ [mitochondria] | several | - | - | -
MAR02101: transport of 17beta-estradiol-2,3-semiquinone (cytosol to lysosome) | 17beta-estradiol-2,3-semiquinone [cytosol] ⇌ 17beta-estradiol-2,3-semiquinone [lysosome] | several | - | - | -
MAR02103: transport of 17beta-estradiol-2,3-quinone (cytosol to endoplasmic reticulum) | 17beta-estradiol-2,3-quinone [cytosol] ⇌ 17beta-estradiol-2,3-quinone [endoplasmic reticulum] | several | - | - | -
MAR02104: transport of 17beta-estradiol-2,3-quinone (cytosol to peroxisome) | 17beta-estradiol-2,3-quinone [cytosol] ⇌ 17beta-estradiol-2,3-quinone [peroxisome] | several | - | - | -
MAR02105: transport of 17beta-estradiol-2,3-quinone (cytosol to mitochondria) | 17beta-estradiol-2,3-quinone [cytosol] ⇌ 17beta-estradiol-2,3-quinone [mitochondria] | several | - | - | -
MAR02222: transport of acetone (mitochondria to cytosol) | acetone [mitochondria] ⇌ acetone [cytosol] | several | - | - | -
MAR08364: transport of acetone (cytosol to extracellular) | acetone [extracellular] ⇌ acetone [cytosol] | several | - | - | -
MAR02223: Transport Reaction | arachidonate [lysosome] → arachidonate [endoplasmic reticulum] | several | - | - | 11023036, 12739169, 12856180, 12883891, 1554704, 18021224, 4553030, 793184, 8725559, 8781017
MAR02224: Transport Reaction | palmitate [lysosome] → palmitate [endoplasmic reticulum] | several | - | - | 11023036, 12739169, 12856180, 12883891, 1554704, 18021224, 4553030, 793184, 8725559, 8781017
MAR02272: transport of stearidonic acid (lysosome to endoplasmic reticulum) | stearidonic acid [lysosome] → stearidonic acid [endoplasmic reticulum] | several | - | SLC27A5 | 11023036, 12739169, 12856180, 12883891, 1554704, 18021224, 4553030, 793184, 8725559, 8781017
MAR02273: Vesicular Transport | linoleate [lysosome] → linoleate [endoplasmic reticulum] | several | - | - | 11023036, 12739169, 12856180, 12883891, 1554704, 18021224, 4553030, 793184, 8725559, 8781017
MAR02274: Postulated Transport Reaction | lanosterol [endoplasmic reticulum] → lanosterol [peroxisome] | several | - | - | 11023036, 12739169, 12856180, 12883891, 1554704, 18021224, 4553030, 793184, 8725559, 8781017
MAR02275: Postulated Transport Reaction | choloyl-CoA [endoplasmic reticulum] ⇌ choloyl-CoA [cytosol] | several | - | - | 10884298, 6469982
MAR02291: Postulated Transport Reaction | 3alpha,7alpha-dihydroxy-5beta-cholest-24-enoyl-CoA [mitochondria] ⇌ 3alpha,7alpha-dihydroxy-5beta-cholest-24-enoyl-CoA [cytosol] | several | - | - | 10884298, 6469982
MAR02316: Vesicular Transport | gamma-linolenate [lysosome] → gamma-linolenate [endoplasmic reticulum] | several | 3.1.1.13 | - | 11023036, 12739169, 12856180, 12883891, 1554704, 18021224, 4553030, 793184, 8725559, 8781017
MAR02318: Vesicular Transport | oleate [lysosome] → oleate [endoplasmic reticulum] | several | 3.1.1.13 | - | 11023036, 12739169, 12856180, 12883891, 1554704, 18021224, 4553030, 793184, 8725559, 8781017
MAR02320: Vesicular Transport | palmitolate [lysosome] → palmitolate [endoplasmic reticulum] | several | 3.1.1.13 | - | 11023036, 12739169, 12856180, 12883891, 1554704, 18021224, 4553030, 793184, 8725559, 8781017
MAR02333: Vesicular Transport | linolenate [lysosome] → linolenate [endoplasmic reticulum] | several | - | - | 11023036, 12739169, 12856180, 12883891, 1554704, 18021224, 4553030, 793184, 8725559, 8781017
MAR02335: Vesicular Transport | dihomo-gamma-linolenate [lysosome] → dihomo-gamma-linolenate [endoplasmic reticulum] | several | - | - | 11023036, 12739169, 12856180, 12883891, 1554704, 18021224, 4553030, 793184, 8725559, 8781017
MAR02346: transport of formaldehyde (cytosol to extracellular) | formaldehyde [extracellular] ⇌ formaldehyde [cytosol] | several | - | - | -
MAR03867: transport of formaldehyde (cytosol to peroxisome) | formaldehyde [cytosol] ⇌ formaldehyde [peroxisome] | several | - | - | -
MAR08531: transport of formaldehyde (cytosol to lysosome) | formaldehyde [cytosol] ⇌ formaldehyde [lysosome] | several | - | - | -
MAR08532: transport of formaldehyde (cytosol to mitochondria) | formaldehyde [cytosol] ⇌ formaldehyde [mitochondria] | several | - | - | -
MAR02351: Facilitated Diffusion | Pi [cytosol] → Pi [extracellular] | several | 4.2.1.1 | XPR1 | 10938543, 11493685, 12713833, 12747791, 14640555, 17259996, 17504134, 17826101, 7011879, 7672338
MAR02360: Active Transport | thioredoxin [cytosol] → thioredoxin [mitochondria] | several | 3.4.19.9 | - | 12930836, 16288981, 911815
MAR02379: Postulated Transport Reaction | palmitoleoyl-CoA [cytosol] ⇌ palmitoleoyl-CoA [mitochondria] | several | 2.3.1.86 | - | -
MAR02382: Utilized Transport | GSH [cytosol] → GSH [extracellular] | several | 1.8.1.9 | - | 15845416
MAR02385: ATP-Binding Cassette (ABC) Tcdb:3.A.1.211.1 | ATP [cytosol] + H2O [cytosol] + Gm4-Pool [cytosol] → ADP [cytosol] + H+ [cytosol] + Pi [cytosol] + Gm4-Pool [extracellular] | several | 1.3.1.27 | ABCA1 | 16858612
MAR02407: transport of (6Z,9Z,12Z,15Z,18Z)-tetracosapentaenoyl-CoA (cytosol to peroxisome) | (6Z,9Z,12Z,15Z,18Z)-tetracosapentaenoyl-CoA [cytosol] ⇌ (6Z,9Z,12Z,15Z,18Z)-tetracosapentaenoyl-CoA [peroxisome] | several | - | ABCD1 | -
MAR02412: transport of (4Z,7Z,10Z,13Z,16Z)-docosapentaenoyl-CoA (cytosol to peroxisome) | (4Z,7Z,10Z,13Z,16Z)-docosapentaenoyl-CoA [cytosol] ⇌ (4Z,7Z,10Z,13Z,16Z)-docosapentaenoyl-CoA [peroxisome] | several | - | - | -
MAR02479: Utilized Transport | gamma-linolenoyl-CoA [cytosol] ⇌ gamma-linolenoyl-CoA [endoplasmic reticulum] | several | - | - | 10049700, 10574970, 11389679, 11557028, 11564694, 12824232, 12930836, 14574404, 16288981, 911815
MAR02481: Utilized Transport | dihomo-gamma-linolenoyl-CoA [cytosol] ⇌ dihomo-gamma-linolenoyl-CoA [endoplasmic reticulum] | several | - | - | 10049700, 10574970, 11389679, 11557028, 11564694, 12824232, 12930836, 14574404, 16288981, 911815
MAR02509: transport of (6Z,9Z,12Z,15Z,18Z,21Z)... (cytosol to peroxisome) | (6Z,9Z,12Z,15Z,18Z,21Z)-tetracosahexaenoyl-CoA [cytosol] ⇌ (6Z,9Z,12Z,15Z,18Z,21Z)-tetracosahexaenoyl-CoA [peroxisome] | several | - | ABCD1 | -
MAR02514: transport of (4Z,7Z,10Z,13Z,16Z,19Z)-docosahexaenoyl-CoA (cytosol to peroxisome) | (4Z,7Z,10Z,13Z,16Z,19Z)-docosahexaenoyl-CoA [cytosol] ⇌ (4Z,7Z,10Z,13Z,16Z,19Z)-docosahexaenoyl-CoA [peroxisome] | several | - | - | -
MAR02547: transport of 5-oxo-EPE (cytosol to peroxisome) | 5-oxo-EPE [cytosol] ⇌ 5-oxo-EPE [peroxisome] | several | - | - | -
MAR02554: transport of leukotriene B5 (cytosol to endoplasmic reticulum) | leukotriene B5 [cytosol] ⇌ leukotriene B5 [endoplasmic reticulum] | several | - | - | -
MAR03008: transport of propanoyl-CoA (cytosol to peroxisome) | ATP [cytosol] + H2O [cytosol] + propanoyl-CoA [cytosol] → ADP [cytosol] + H+ [cytosol] + Pi [cytosol] + propanoyl-CoA [peroxisome] | several | - | IDH3G or PDZD4 or ABCD1 or BCAP31 | 18619829
MAR05362: transport of propanoyl-CoA (cytosol to peroxisome) | propanoyl-CoA [cytosol] ⇌ propanoyl-CoA [peroxisome] | several | - | - | -
MAR03017: transport of (13Z)-eicosenoyl-CoA (cytosol to peroxisome) | (13Z)-eicosenoyl-CoA [cytosol] + ATP [cytosol] + H2O [cytosol] → (13Z)-eicosenoyl-CoA [peroxisome] + ADP [cytosol] + H+ [cytosol] + Pi [cytosol] | several | - | IDH3G or PDZD4 or ABCD1 or PNCK or BCAP31 | 18619829
MAR03018: transport of tricosanoyl-CoA (cytosol to peroxisome) | tricosanoyl-CoA [cytosol] ⇌ tricosanoyl-CoA [peroxisome] | several | - | ABCD1 | -
MAR03020: transport of (15Z)-tetracosenoyl-CoA (cytosol to peroxisome) | (15Z)-tetracosenoyl-CoA [cytosol] → (15Z)-tetracosenoyl-CoA [peroxisome] | several | - | ABCD1 | -
MAR03021: transport of 12,15,18,21-tetracosatetraenoyl-CoA (cytosol to peroxisome) | 12,15,18,21-tetracosatetraenoyl-CoA [cytosol] ⇌ 12,15,18,21-tetracosatetraenoyl-CoA [peroxisome] | several | - | ABCD1 | -
MAR03022: transport of hexacosanoyl-CoA (cytosol to peroxisome) | hexacosanoyl-CoA [cytosol] ⇌ hexacosanoyl-CoA [peroxisome] | several | - | ABCD1 | 18757502
MAR03023: transport of hexacosenoyl-CoA (cytosol to peroxisome) | hexacosenoyl-CoA [cytosol] → hexacosenoyl-CoA [peroxisome] | several | - | ABCD1 | -
MAR03024: transport of (9Z,12Z,15Z,18Z,21Z)... (cytosol to peroxisome) | (9Z,12Z,15Z,18Z,21Z)-tetracosapentaenoyl-CoA [cytosol] ⇌ (9Z,12Z,15Z,18Z,21Z)-tetracosapentaenoyl-CoA [peroxisome] | several | - | ABCD1 | -
MAR03025: transport of (9Z,12Z,15Z,18Z)-tetracosatetraenoyl-CoA (cytosol to peroxisome) | (9Z,12Z,15Z,18Z)-tetracosatetraenoyl-CoA [cytosol] ⇌ (9Z,12Z,15Z,18Z)-tetracosatetraenoyl-CoA [peroxisome] | several | - | ABCD1 | -
MAR03106: transport of acetyl-CoA (cytosol to peroxisome) | acetyl-CoA [cytosol] ⇌ acetyl-CoA [peroxisome] | several | - | - | -
MAR03473: transport of ADP and AMP (cytosol to peroxisome) | ADP [cytosol] + AMP [peroxisome] ⇌ ADP [peroxisome] + AMP [cytosol] | several | - | SLC25A17 | 12445829, 16756494, 22185573
MAR03517: transport of 4(R),8-dimethyl-nonanoyl-CoA (cytosol to peroxisome) | 4(R),8-dimethyl-nonanoyl-CoA [cytosol] ⇌ 4(R),8-dimethyl-nonanoyl-CoA [peroxisome] | several | 1.5.1.10 | SCP2 | 1703300
MAR03762: transport of 2-methyl-3-oxopropanoate (cytosol to mitochondria) | 2-methyl-3-oxopropanoate [cytosol] ⇌ 2-methyl-3-oxopropanoate [mitochondria] | several | - | - | -
MAR03789: transport of methylmalonate (cytosol to mitochondria) | methylmalonate [cytosol] ⇌ methylmalonate [mitochondria] | several | - | - | -
MAR03818: transport of L-glutamate 5-semialdehyde (cytosol to mitochondria) | L-glutamate 5-semialdehyde [cytosol] ⇌ L-glutamate 5-semialdehyde [mitochondria] | several | - | - | -
MAR03850: transport of sarcosine (cytosol to peroxisome) | sarcosine [cytosol] ⇌ sarcosine [peroxisome] | several | - | PXMP2 | 19352492
MAR03858: transport of D-lactate (cytosol to extracellular) | D-lactate [extracellular] + H+ [extracellular] → D-lactate [cytosol] + H+ [cytosol] | several | - | SLC16A8 or SLC16A6 or SLC16A7 or SLC16A3 or SLC16A1 or SLC16A4 or SLC16A5 | -
MAR08513: transport of D-lactate (cytosol to mitochondria) | D-lactate [cytosol] + H+ [cytosol] ⇌ D-lactate [mitochondria] + H+ [mitochondria] | several | - | SLC16A1 | -
MAR03946: transport of H2O2 (cytosol to mitochondria) | H2O2 [cytosol] ⇌ H2O2 [mitochondria] | several | - | AQP8 | 22910329
MAR03947: transport of H2O2 (cytosol to peroxisome) | H2O2 [cytosol] ⇌ H2O2 [peroxisome] | several | - | - | 31129117, 31672544
MAR03953: transport of 6-phospho-D-gluconate (cytosol to endoplasmic reticulum) | 6-phospho-D-gluconate [cytosol] ⇌ 6-phospho-D-gluconate [endoplasmic reticulum] | several | - | - | -
MAR03954: transport of aminoacetone (cytosol to mitochondria) | aminoacetone [mitochondria] → aminoacetone [cytosol] | several | - | - | -
MAR11955: Assumed Passive Diffusion into Extracellular Space | aminoacetone [extracellular] ⇌ aminoacetone [cytosol] | several | - | - | -
MAR03959: transport of O2- (cytosol to extracellular) | O2- [cytosol] ⇌ O2- [extracellular] | several | - | - | -
MAR03964: ATP phosphohydrolase | ATP + H2O → ADP + H+ + Pi | cytosol | - | - | -
MAR03987: transport of chitobiose (extracellular to lysosome) | chitobiose [extracellular] → chitobiose [lysosome] | several | - | - | 17267599
MAR04062: transport of pyridoxal (cytosol to extracellular) | pyridoxal [cytosol] ⇌ pyridoxal [extracellular] | several | - | - | 14977409, 4469603
MAR04063: transport of pyridoxal-phosphate (cytosol to extracellular) | pyridoxal-phosphate [cytosol] ⇌ pyridoxal-phosphate [extracellular] | several | - | - | 14977409
MAR04249: transport of xanthurenate (cytosol to extracellular) | xanthurenate [cytosol] ⇌ xanthurenate [extracellular] | several | - | - | 18124509, 6027578
MAR04266: transport of nicotinamide D-ribonucleotide (cytosol to mitochondria) | nicotinamide D-ribonucleotide [cytosol] ⇌ nicotinamide D-ribonucleotide [mitochondria] | several | - | - | -
MAR04271: NADPH:NAD+ oxidoreductase | H+ [inner mitochondria] + NADH [mitochondria] + NADP+ [mitochondria] → H+ [mitochondria] + NAD+ [mitochondria] + NADPH [mitochondria] | several | 1.6.1.1, 7.1.1.1 | NNT | 10216162, 12223207
MAR04274: transport of deamido-NAD (cytosol to nucleus) | deamido-NAD [cytosol] ⇌ deamido-NAD [nucleus] | several | - | - | -
MAR04277: transport of NH3 (cytosol to nucleus) | NH3 [cytosol] ⇌ NH3 [nucleus] | several | - | - | -
MAR04312: transport of D-glucitol (cytosol to extracellular) | D-glucitol [cytosol] ⇌ D-glucitol [extracellular] | several | - | ARCN1 or COPE or COPG2 or COPG1 | -